Exchange and demand reactions in Lentilactobacillus parabuchneri
Subsystem of Lactobacillus parabuchneri strain FAM21829 (Tjmoutinho/Lactobacillus), a genome-scale metabolic model of Lentilactobacillus parabuchneri. It holds 97 reactions.

Boundary reactions, extracellular, both ways: H+; L-methionine R-oxide; Pb; Glycine; L-alanylglycine; ala-L-Thr-L; ala-L-glu-L; Salicin; Cd2+; GLUM; D-Fructose; Glycerol-3-phosphate; H2O; L-Glutamate; Na+; Cu2+; L-Arabinose; D-Mannitol; Cys-Gly; GLCN; NH3; L-Arginine; Ornithine; Maltose; Glycerol; Gly-Met; Phosphate; L-Methionine; Zn2+; ala-L-asp-L; D-Glucose; Sucrose; Dulcose; 2-keto-3-deoxygluconate; Gly-Phe; D-Serine; L-Serine; Xylose; D-Methionine; N-Acetyl-D-glucosamine; Butyro-betaine; Gly-Cys; Ursin; XAN; Gly-Gln; Allantoin; Riboflavin; Sorbitol; D-Alanine; Galactose; Cytosine; Mg; D-Mannose; Thiamin; L-Lysine; BET; Gly-Tyr; fe3; Mn2+; Co2+; ARSENOBETAINE; L-Methionine S-oxide; 2-Oxoglutarate; Hg2+; Ala-Leu; gly-asp-L; TRHL; HYXN; crotonobetaine; gly-pro-L; Gly-Leu; BIOT; O2; gly-glu-L; Ala-Gln; Uracil; L-Glutamine; met-L-ala-L; gly-asn-L; K+; Ala-His; CO2; L-Valine; Cl-; Spermidine; L-Isoleucine; dGTP; Folate; Ca2+; Menaquinone 7; Sulfate; Nicotinamide ribonucleotide; L-Tryptophan; ocdca; Heme; PAN.
Boundary reactions, cytosol, both ways: Biomass.